Nitrogen metabolism - Labrenzia sp. VG12
KEGG pathway labr00910
Organism: Labrenzia sp. VG12 (Prokaryotes > Bacteria > Alphaproteobacteria > Labrenzia)
The steps and any description are KEGG's general ones. This genome's genes are matched to them by orthology.
Class: Metabolism > Energy metabolism

## Assimilatory nitrate reduction, nitrate => ammonia (module M00531, complete in this genome)
Step 1: Nitrate <=> Nitrite. Nitrite + Acceptor + H2O <=> Nitrate + Reduced acceptor (R00798, EC 1.7.99.-). Catalysed by assimilatory nitrate reductase catalytic subunit: CHH27_27315.
Step 2: Nitrite => Ammonia. Ammonia + 3 NAD+ + 2 H2O <=> Nitrite + 3 NADH + 3 H+ (R00787, EC 1.7.1.4). Catalysed by nitrite reductase [NAD(P)H] small subunit: nirD (CHH27_27310); nitrite reductase [NAD(P)H] large subunit: CHH27_27305. Alternatively: Ammonia + 3 NADP+ + 2 H2O <=> Nitrite + 3 NADPH + 3 H+ (R00789, EC 1.7.1.4). Catalysed by nitrite reductase [NAD(P)H] small subunit: nirD; nitrite reductase [NAD(P)H] large subunit: CHH27_27305.

## Further reactions
Ammonia => L-Glutamine. ATP + L-Glutamate + Ammonia <=> ADP + Orthophosphate + L-Glutamine (R00253, EC 6.3.1.2). Catalysed by glutamine synthetase: CHH27_14810, glnA (CHH27_07050), CHH27_24890, CHH27_24900.
L-Glutamate <=> Ammonia. L-Glutamate + NADP+ + H2O <=> 2-Oxoglutarate + Ammonia + NADPH + H+ (R00248, EC 1.4.1.13). Catalysed by glutamate synthase (NADPH) large chain: CHH27_16395; glutamate synthase (NADPH) small chain: gltD (CHH27_16400).
L-Glutamine => L-Glutamate. 2 L-Glutamate + NADP+ <=> L-Glutamine + 2-Oxoglutarate + NADPH + H+ (R00114, EC 1.4.1.13). Catalysed by glutamate synthase (NADPH) large chain: CHH27_16395; glutamate synthase (NADPH) small chain: gltD.
CO2 => HCO3-. HCO3- + H+ <=> CO2 + H2O (R10092, EC 4.2.1.1). Catalysed by carbonic anhydrase: CHH27_14795, CHH27_17700, CHH27_22730.
2-Nitropropane => Nitrite. Ethylnitronate + Oxygen + Reduced FMN <=> Acetaldehyde + Nitrite + FMN + H2O (R00025, EC 1.13.12.16). Catalysed by nitronate monooxygenase: CHH27_20995.

## Other genes on the map
CHH27_27290: nitrate ABC transporter substrate-binding protein [K15576]
CHH27_27295: nitrate ABC transporter permease [K15577]
CHH27_27300: nitrate/sulfonate/bicarbonate ABC transporter ATP-binding protein [K15578; EC 7.3.2.4]

## Modules complete in this genome
Assimilatory nitrate reduction, nitrate => ammonia (M00531)
